AGORA2 Escherichia coli OK1180: Folate metabolism
Organism: Escherichia coli OK1180
24 reactions and 19 genes.

1. 4-amino-4-deoxychorismate synthase, EC 2.6.1.85
   chorismate + L-glutamine => 4-amino-4-deoxychorismate + L-glutamate  (cytosol)
   Genes: 670904.4.2132_21.peg or 670904.4.554_22.peg
   MetaNetX MNXR30623

2. 4-aminobenzoate synthase, EC 4.1.3.38
   4-amino-4-deoxychorismate => 4-Aminobenzoate + proton + Pyruvate  (cytosol)
   Genes: 670904.4.5255.peg
   MetaNetX MNXR467

3. dihydropteroate synthase, EC 2.5.1.15
   2-Amino-4-hydroxy-6-hydroxymethyl-7,8-dihydropteridine + 4-Aminobenzoate => Dihydropteroate + Water  (cytosol)
   Genes: ECOK1180_RS15415
   MetaNetX MNXR1587

4. dihydrofolate synthase, EC 6.3.2.12
   ATP + Dihydropteroate + L-glutamate => ADP + 7,8-Dihydrofolate + proton + hydrogenphosphate  (cytosol)
   Genes: 670904.4.3983_11_19.peg
   MetaNetX MNXR32670

5. dihydrofolate reductase, EC 1.5.1.3
   7,8-Dihydrofolate + Nicotinamide adenine dinucleotide phosphate <=> Folate + Nicotinamide adenine dinucleotide phosphate - reduced  (cytosol)
   Genes: ECOK1180_RS24680 or ECOK1180_RS03740
   MetaNetX MNXR2269

6. Dihydrofolate Reductase, EC 1.5.1.3
   7,8-Dihydrofolate + proton + Nicotinamide adenine dinucleotide phosphate - reduced <=> Nicotinamide adenine dinucleotide phosphate + 5,6,7,8-Tetrahydrofolate  (cytosol)
   Genes: 670904.4.4899_12.peg
   Rhea 15012; KEGG R00939; MetaNetX MNXR97401

7. TetrahydrofolateL-glutamate gamma-ligase (ADP-forming), EC 6.3.2.17
   ATP + L-glutamate + 5,6,7,8-Tetrahydrofolate => ADP + proton + hydrogenphosphate + Tetrahydrofolyl-[Glu](2)  (cytosol)
   Genes: 670904.4.3983_11_19.peg
   MetaNetX MNXR82872

8. dihydropteroate synthase, EC 2.5.1.15
   2-Amino-4-hydroxy-6-hydroxymethyl-7,8-dihydropteridine diphosphate + 4-Aminobenzoate => Dihydropteroate + Diphosphate  (cytosol)
   Genes: 670904.4.2303.peg
   MetaNetX MNXR69004

9. Folylpolyglutamate Synthetase (10Fthf), EC 6.3.2.17
   10-Formyltetrahydrofolate + ATP + 4 L-glutamate => 10-formyltetrahydrofolate-[Glu](5) + ADP + 3 Water + proton + hydrogenphosphate  (cytosol)
   Genes: ECOK1180_RS07755 and ECOK1180_RS07755
   MetaNetX MNXR81305

10. alkaline phosphatase (Dihydroneopterin), EC 3.1.3.1
   7,8-dihydroneopterin 3-triphosphate(4-) + 3 Water => Dihydroneopterin + 2 proton + 3 hydrogenphosphate  (cytosol)
   Genes: ECOK1180_RS13235
   MetaNetX MNXR603

11. dihydroneopterin aldolase, EC 4.1.2.25
   Dihydroneopterin => 2-Amino-4-hydroxy-6-hydroxymethyl-7,8-dihydropteridine + glycolaldehyde  (cytosol)
   Genes: 670904.4.2420_7.peg
   MetaNetX MNXR1567

12. 2-amino-4-hydroxy-6-hydroxymethyldihydropteridine diphosphokinase, EC 2.7.6.3
   2-Amino-4-hydroxy-6-hydroxymethyl-7,8-dihydropteridine + ATP => 2-Amino-4-hydroxy-6-hydroxymethyl-7,8-dihydropteridine diphosphate + AMP + proton  (cytosol)
   Genes: 670904.4.4996.peg
   MetaNetX MNXR55638

13. Meso-diaminopimelate D-dehydrogenase, EC 1.4.1.16
   meso-2,6-Diaminoheptanedioate + Water + Nicotinamide adenine dinucleotide phosphate <=> proton + L-2-Amino-6-oxopimelate + Nicotinamide adenine dinucleotide phosphate - reduced + Ammonium  (cytosol)
   Genes: 670904.4.927.peg
   MetaNetX MNXR93769

14. Dihydroneopterin triphosphate pyrophosphatase, EC 3.6.1.-
   7,8-dihydroneopterin 3-triphosphate(4-) + Water => Dihydroneopterin monophosphate + proton + Diphosphate  (cytosol)
   MetaNetX MNXR1717

15. Dihydroneopterin monophosphate dephosphorylase, EC 3.6.1.-
   Dihydroneopterin monophosphate + Water => Dihydroneopterin + hydrogenphosphate  (cytosol)
   MetaNetX MNXR1716

16. 5-Formethyltetrahydrofolate Cyclo-Ligase, EC 6.3.3.2
   5-formyltetrahydrofolate(2-) + ATP => ADP + 5,10-Methenyltetrahydrofolate + hydrogenphosphate  (cytosol)
   Genes: ECOK1180_RS21080
   Rhea 10491; KEGG R02301; MetaNetX MNXR99668

17. Methenyltetrahydrofolate Cyclohydrolase, EC 3.5.4.9
   Water + 5,10-Methenyltetrahydrofolate <=> 10-Formyltetrahydrofolate + proton  (cytosol)
   Genes: ECOK1180_RS13960 and ECOK1180_RS13960
   Rhea 23703; KEGG R01655; MetaNetX MNXR101748

18. formyltetrahydrofolate deformylase, EC 3.5.1.10
   10-Formyltetrahydrofolate + Water => Formate + proton + 5,6,7,8-Tetrahydrofolate  (cytosol)
   Genes: ECOK1180_RS17420
   MetaNetX MNXR2317

19. Methylenetetrahydrofolate Dehydrogenase (NADP), EC 1.5.1.5
   5,10-Methylenetetrahydrofolate + Nicotinamide adenine dinucleotide phosphate <=> 5,10-Methenyltetrahydrofolate + Nicotinamide adenine dinucleotide phosphate - reduced  (cytosol)
   Genes: ECOK1180_RS13960 and ECOK1180_RS13960
   Rhea 22815; KEGG R01220; MetaNetX MNXR101749

20. methylenetetrahydrofolate reductase NADPH2, EC 1.5.1.20
   5-Methyltetrahydrofolate + Nicotinamide adenine dinucleotide phosphate <=> 2 proton + 5,10-Methylenetetrahydrofolate + Nicotinamide adenine dinucleotide phosphate - reduced  (cytosol)
   Genes: ECOK1180_RS10260
   MetaNetX MNXR3645

21. GTP 7, 8-8, 9-Dihydrolase, EC 3.5.4.16
   GTP + Water => Formamidopyrimidine nucleoside triphosphate  (cytosol)
   Genes: ECOK1180_RS06905
   MetaNetX MNXR2834

22. Formamidopyrimidine Nucleoside Triphosphate 7, 8-8, 9-Dihydrolase, EC 3.5.4.16
   Formamidopyrimidine nucleoside triphosphate + Water => 2,5-Diaminopyrimidine nucleoside triphosphate + Formate + proton  (cytosol)
   Genes: ECOK1180_RS06905
   MetaNetX MNXR85297

23. GTP 7, 8-8, 9-Dihydrolase, EC 3.5.4.16
   2,5-Diaminopyrimidine nucleoside triphosphate => 2,5-Diamino-6-(5-triphosphoryl-3,4-trihydroxy-2-oxopentyl)- amino-4-oxopyrimidine  (cytosol)
   Genes: ECOK1180_RS06905
   MetaNetX MNXR74388

24. 2-Amino-4-Hydroxy-6- (Erythro-1, 2, 3-Trihydroxypropyl) Dihydropteridine Triphosphate 7, 8-8, 9-Dihydrolase, EC 3.5.4.16
   7,8-dihydroneopterin 3-triphosphate(4-) + Water => 2,5-Diamino-6-(5-triphosphoryl-3,4-trihydroxy-2-oxopentyl)- amino-4-oxopyrimidine  (cytosol)
   Genes: ECOK1180_RS06905
   MetaNetX MNXR74304